modelKMX_PH20 (edkerk/pcSecYeastSpecies): Reactions with no subsystem (part 22 of 106)
Organism: an organism or community that the file does not name
17129 reactions and 738 genes.

4466. r_KLMA_20586_subunit_degradation
   391 ATP + 391 H2O + KLMA 20586 subunit => 391 H+ + 391 ADP + 391 phosphate + 27 L-glycine + 21 L-serine + 17 L-glutamate + 7 L-glutamine + 13 L-aspartate + 19 L-alanine + 15 L-asparagine + 9 L-arginine + 22 L-threonine + 9 L-cysteine + 8 L-tryptophan + 13 L-methionine + 33 L-leucine + 13 L-valine + 12 L-isoleucine + 17 L-lysine + 11 L-proline + 4 L-histidine + 19 L-phenylalanine + 13 L-tyrosine  (cytoplasm)

4467. KLMA_20586_cycle_accumulation
   KLMA_20586_misf => KLMA_20586_misf2  (endoplasmic reticulum)

4468. KLMA_20586 Mature
   KLMA_20586[Golgi] => KLMA 20586 mature[Golgi]  (Golgi)

4469. KLMA_20587_ERAD2B
   KLMA_20587_misf => KLMA_20587_misf_G1  (endoplasmic reticulum)

4470. KLMA_20587_ER no real function3
   KLMA_20587_misf_G1 => KLMA_20587_misf_G2  (endoplasmic reticulum)

4471. KLMA_20587_ER no real function4
   KLMA_20587_misf_G2 => KLMA_20587_misf_G3  (endoplasmic reticulum)

4472. KLMA 20587 GPImisfoldII
   KLMA_20587_misf_G3 => KLMA_20587_misf_G4  (endoplasmic reticulum)

4473. KLMA_20587_Survaliancecplx formation of misfoled protein_Yos9p_Hrd3p_Hrd1p_Usa1p_Der1p
   KLMA_20587_misf_G4 => KLMA_20587_misf_G5  (endoplasmic reticulum)

4474. KLMA 20587 ERAD sec Dsk2p Rad23p Uba1p complex
   KLMA 20587 misf G6 => KLMA 20587 misfolding  (cytoplasm)

4475. KLMA_20587_degradation_misfolding_c
   KLMA 20587 misfolding => KLMA 20587 subunit  (cytoplasm)

4476. r_KLMA_20587_subunit_degradation
   351 ATP + 351 H2O + KLMA 20587 subunit => 351 H+ + 351 ADP + 351 phosphate + 27 L-glycine + 18 L-serine + 8 L-glutamate + 6 L-glutamine + 9 L-aspartate + 18 L-alanine + 16 L-asparagine + 6 L-arginine + 22 L-threonine + 7 L-cysteine + 4 L-tryptophan + 9 L-methionine + 30 L-leucine + 15 L-valine + 12 L-isoleucine + 7 L-lysine + 13 L-proline + 7 L-histidine + 26 L-phenylalanine + 11 L-tyrosine  (cytoplasm)

4477. KLMA_20587_cycle_accumulation
   KLMA_20587_misf => KLMA_20587_misf2  (endoplasmic reticulum)

4478. KLMA_20587 Mature
   KLMA_20587[Golgi] => KLMA 20587 mature[Golgi]  (Golgi)

4479. KLMA_20592_ERAD2B
   KLMA_20592_misf => KLMA_20592_misf_G1  (endoplasmic reticulum)

4480. KLMA_20592_ER no real function3
   KLMA_20592_misf_G1 => KLMA_20592_misf_G2  (endoplasmic reticulum)

4481. KLMA_20592_ER no real function4
   KLMA_20592_misf_G2 => KLMA_20592_misf_G3  (endoplasmic reticulum)

4482. KLMA 20592 GPImisfoldII
   KLMA_20592_misf_G3 => KLMA_20592_misf_G4  (endoplasmic reticulum)

4483. KLMA_20592_Survaliancecplx formation of misfoled protein_Yos9p_Hrd3p_Hrd1p_Usa1p_Der1p
   KLMA_20592_misf_G4 => KLMA_20592_misf_G5  (endoplasmic reticulum)

4484. KLMA 20592 ERAD sec Dsk2p Rad23p Uba1p complex
   KLMA 20592 misf G6 => KLMA 20592 misfolding  (cytoplasm)

4485. KLMA_20592_degradation_misfolding_c
   KLMA 20592 misfolding => KLMA 20592 subunit  (cytoplasm)

4486. r_KLMA_20592_subunit_degradation
   455 ATP + 455 H2O + KLMA 20592 subunit => 455 H+ + 455 ADP + 455 phosphate + 22 L-glycine + 27 L-serine + 18 L-glutamate + 10 L-glutamine + 6 L-aspartate + 30 L-alanine + 18 L-asparagine + 7 L-arginine + 30 L-threonine + L-cysteine + 7 L-tryptophan + 13 L-methionine + 39 L-leucine + 24 L-valine + 25 L-isoleucine + 34 L-lysine + 10 L-proline + 5 L-histidine + 10 L-phenylalanine + 15 L-tyrosine  (cytoplasm)

4487. KLMA_20592_cycle_accumulation
   KLMA_20592_misf => KLMA_20592_misf2  (endoplasmic reticulum)

4488. KLMA_20592 Mature
   KLMA_20592[Golgi] => KLMA 20592 mature[Golgi]  (Golgi)

4489. KLMA 20600 M9 ERAD2B
   KLMA_20600_M9_misf => KLMA_20600_M9_misf_G1  (endoplasmic reticulum)

4490. KLMA 20600 M9 GPImisfoldII
   KLMA_20600_M9_misf_G3 => KLMA_20600_M9_misf_G4  (endoplasmic reticulum)

4491. KLMA 20600 M9 sec Cue1p Ubc6p Ubc7p Hrd1p Hrd3p Der1p complex
   KLMA_20600_M9_misf_G4 => KLMA_20600_M9_misf_G5  (endoplasmic reticulum)

4492. KLMA 20600 M9 ERADM2 sec Cue1p Ubc6p Ubc7p Doa10p complex
   KLMA_20600_M9_misf_G4 => KLMA_20600_M9_misf_G5  (endoplasmic reticulum)

4493. KLMA_20600_degradation_misfolding_c
   KLMA 20600 misfolding => KLMA 20600 subunit  (cytoplasm)

4494. r_KLMA_20600_subunit_degradation
   678 ATP + 678 H2O + KLMA 20600 subunit => 678 H+ + 678 ADP + 678 phosphate + 28 L-glycine + 34 L-serine + 33 L-glutamate + 13 L-glutamine + 27 L-aspartate + 26 L-alanine + 26 L-asparagine + 31 L-arginine + 32 L-threonine + 11 L-cysteine + 13 L-tryptophan + 17 L-methionine + 46 L-leucine + 34 L-valine + 43 L-isoleucine + 31 L-lysine + 26 L-proline + 13 L-histidine + 22 L-phenylalanine + 17 L-tyrosine  (cytoplasm)

4495. KLMA 20600 M9 cycle accumulation
   KLMA_20600_M9_misf => KLMA_20600_M9_misf2  (endoplasmic reticulum)

4496. KLMA 20600 M8 GLNG Golgi N linked glycosylation I sec Och1p complex
   2 GDP-alpha-D-mannose[Golgi] + KLMA 20600 M8[Golgi] => 2 GDP[Golgi] + KLMA 20600 M8 GNG G1[Golgi]  (Golgi)

4497. KLMA 20600 M8 GLNG Golgi N linked glycosylation II sec MPOLI complex
   2 GDP-alpha-D-mannose[Golgi] + KLMA 20600 M8 GNG G1[Golgi] => 2 GDP[Golgi] + KLMA 20600 M8 GNG G2[Golgi]  (Golgi)

4498. KLMA 20600 M8 GLNG Golgi N linked glycosylation III sec MPoLII complex
   15.6 GDP-alpha-D-mannose[Golgi] + KLMA 20600 M8 GNG G2[Golgi] => 15.6 GDP[Golgi] + KLMA 20600 M8 GNG G3[Golgi]  (Golgi)

4499. KLMA 20600 M8 GLNG Golgi N linked glycosylation II sec Mnn1p Mnn2p Mnn5p complex
   2 GDP-alpha-D-mannose[Golgi] + KLMA 20600 M8 GNG G3[Golgi] => 2 GDP[Golgi] + KLMA 20600 M8 GNG G4[Golgi]  (Golgi)

4500. KLMA_20600_M8_GNG_G4 Mature
   KLMA 20600 M8 GNG G4[Golgi] => KLMA 20600 M8 GNG G4 mature[Golgi]  (Golgi)

4501. KLMA_20600_M8_GNG_G4_mature_GLER3_final demand
   KLMA_20600_mature => KLMA_20600_folding  (endoplasmic reticulum)

4502. KLMA_20608 folding into mm
   KLMA_20608_peptide => KLMA_20608_folding  (mitochondrial membrane)

4503. KLMA_20608 Misfolding
   KLMA_20608_folding => KLMA_20608_misfolding  (mitochondrial membrane)

4504. KLMA_20608 Misfolding
   KLMA_20608_misfolding => KLMA_20608_subunit  (mitochondrial membrane)

4505. KLMA 20612 OG M1 M9 ERAD2B
   KLMA_20612_OG_M1_M9_misf => KLMA_20612_OG_M1_M9_misf_G1  (endoplasmic reticulum)

4506. KLMA 20612 OG M1 M9 GPImisfoldII
   KLMA_20612_OG_M1_M9_misf_G3 => KLMA_20612_OG_M1_M9_misf_G4  (endoplasmic reticulum)

4507. KLMA_20612_OG_M1_M9_Survaliancecplx formation of misfoled protein_Yos9p_Hrd3p_Hrd1p_Usa1p_Der1p
   KLMA_20612_OG_M1_M9_misf_G4 => KLMA_20612_OG_M1_M9_misf_G5  (endoplasmic reticulum)

4508. KLMA_20612_degradation_misfolding_c
   KLMA 20612 misfolding => KLMA 20612 subunit  (cytoplasm)

4509. r_KLMA_20612_subunit_degradation
   596 ATP + 596 H2O + KLMA 20612 subunit => 596 H+ + 596 ADP + 596 phosphate + 31 L-glycine + 38 L-serine + 30 L-glutamate + 8 L-glutamine + 33 L-aspartate + 25 L-alanine + 29 L-asparagine + 16 L-arginine + 22 L-threonine + 5 L-cysteine + 9 L-tryptophan + 17 L-methionine + 24 L-leucine + 24 L-valine + 24 L-isoleucine + 38 L-lysine + 24 L-proline + 12 L-histidine + 26 L-phenylalanine + 25 L-tyrosine  (cytoplasm)

4510. KLMA 20612 OG M1 M9 cycle accumulation
   KLMA_20612_OG_M1_M9_misf => KLMA_20612_OG_M1_M9_misf2  (endoplasmic reticulum)

4511. KLMA 20612 OG M1 M8 GLNG Golgi N linked glycosylation I sec Och1p complex
   2 GDP-alpha-D-mannose[Golgi] + KLMA 20612 OG M1 M8[Golgi] => 2 GDP[Golgi] + KLMA 20612 OG M1 M8 GNG G1[Golgi]  (Golgi)

4512. KLMA 20612 OG M1 M8 GLNG Golgi N linked glycosylation II sec MPOLI complex
   2 GDP-alpha-D-mannose[Golgi] + KLMA 20612 OG M1 M8 GNG G1[Golgi] => 2 GDP[Golgi] + KLMA 20612 OG M1 M8 GNG G2[Golgi]  (Golgi)

4513. KLMA 20612 OG M1 M8 GLNG Golgi N linked glycosylation III sec MPoLII complex
   15.6 GDP-alpha-D-mannose[Golgi] + KLMA 20612 OG M1 M8 GNG G2[Golgi] => 15.6 GDP[Golgi] + KLMA 20612 OG M1 M8 GNG G3[Golgi]  (Golgi)

4514. KLMA 20612 OG M1 M8 GLNG Golgi N linked glycosylation II sec Mnn1p Mnn2p Mnn5p complex
   2 GDP-alpha-D-mannose[Golgi] + KLMA 20612 OG M1 M8 GNG G3[Golgi] => 2 GDP[Golgi] + KLMA 20612 OG M1 M8 GNG G4[Golgi]  (Golgi)

4515. KLMA 20612 OG M1 M8 GNG G4 GLOG Golgi O linked manosylation I sec Kre2p ktr1p ktr3p complex
   3 GDP-alpha-D-mannose[Golgi] + KLMA 20612 OG M1 M8 GNG G4[Golgi] => 3 GDP[Golgi] + KLMA 20612 OG M1 M8 GNG G4 GOG G1[Golgi]  (Golgi)

4516. KLMA 20612 OG M1 M8 GNG G4 GLOG Golgi O linked manosylation II sec Mnn1p complex
   2 GDP-alpha-D-mannose[Golgi] + KLMA 20612 OG M1 M8 GNG G4 GOG G1[Golgi] => 2 GDP[Golgi] + KLMA 20612 OG M1 M8 GNG G4 GOG G2[Golgi]  (Golgi)

4517. KLMA_20612_OG_M1_M8_GNG_G4_GOG_G2 Mature
   KLMA 20612 OG M1 M8 GNG G4 GOG G2[Golgi] => KLMA 20612 OG M1 M8 GNG G4 GOG G2 mature[Golgi]  (Golgi)

4518. KLMA 20626 OG M1 ERAD2B
   KLMA_20626_OG_M1_misf => KLMA_20626_OG_M1_misf_G1  (endoplasmic reticulum)

4519. KLMA_20626_OG_M1_ER no real function3
   KLMA_20626_OG_M1_misf_G1 => KLMA_20626_OG_M1_misf_G2  (endoplasmic reticulum)

4520. KLMA_20626_OG_M1_ER no real function4
   KLMA_20626_OG_M1_misf_G2 => KLMA_20626_OG_M1_misf_G3  (endoplasmic reticulum)

4521. KLMA 20626 OG M1 GPImisfoldII
   KLMA_20626_OG_M1_misf_G3 => KLMA_20626_OG_M1_misf_G4  (endoplasmic reticulum)

4522. KLMA_20626_OG_M1_Survaliancecplx formation of misfoled protein_Yos9p_Hrd3p_Hrd1p_Usa1p_Der1p
   KLMA_20626_OG_M1_misf_G4 => KLMA_20626_OG_M1_misf_G5  (endoplasmic reticulum)

4523. KLMA_20626_degradation_misfolding_c
   KLMA 20626 misfolding => KLMA 20626 subunit  (cytoplasm)

4524. r_KLMA_20626_subunit_degradation
   165 ATP + 165 H2O + KLMA 20626 subunit => 165 H+ + 165 ADP + 165 phosphate + 6 L-glycine + 8 L-serine + 8 L-glutamate + 7 L-glutamine + 7 L-aspartate + 9 L-alanine + 5 L-asparagine + 11 L-arginine + 3 L-threonine + L-tryptophan + 7 L-methionine + 16 L-leucine + L-valine + 11 L-isoleucine + 9 L-lysine + 7 L-proline + 4 L-histidine + 2 L-phenylalanine + 6 L-tyrosine  (cytoplasm)

4525. KLMA 20626 OG M1 cycle accumulation
   KLMA_20626_OG_M1_misf => KLMA_20626_OG_M1_misf2  (endoplasmic reticulum)

4526. KLMA 20626 OG M1 GLOG Golgi O linked manosylation I sec Kre2p ktr1p ktr3p complex
   3 GDP-alpha-D-mannose[Golgi] + KLMA 20626 OG M1[Golgi] => 3 GDP[Golgi] + KLMA 20626 OG M1 GOG G1[Golgi]  (Golgi)

4527. KLMA 20626 OG M1 GLOG Golgi O linked manosylation II sec Mnn1p complex
   2 GDP-alpha-D-mannose[Golgi] + KLMA 20626 OG M1 GOG G1[Golgi] => 2 GDP[Golgi] + KLMA 20626 OG M1 GOG G2[Golgi]  (Golgi)

4528. KLMA_20626_OG_M1_GOG_G2 Mature
   KLMA 20626 OG M1 GOG G2[Golgi] => KLMA 20626 OG M1 GOG G2 mature[Golgi]  (Golgi)

4529. KLMA_20638_ERAD2B
   KLMA_20638_misf => KLMA_20638_misf_G1  (endoplasmic reticulum)

4530. KLMA_20638_ER no real function3
   KLMA_20638_misf_G1 => KLMA_20638_misf_G2  (endoplasmic reticulum)

4531. KLMA_20638_ER no real function4
   KLMA_20638_misf_G2 => KLMA_20638_misf_G3  (endoplasmic reticulum)

4532. KLMA 20638 GPImisfoldII
   KLMA_20638_misf_G3 => KLMA_20638_misf_G4  (endoplasmic reticulum)

4533. KLMA_20638_Survaliancecplx formation of misfoled protein_Yos9p_Hrd3p_Hrd1p_Usa1p_Der1p
   KLMA_20638_misf_G4 => KLMA_20638_misf_G5  (endoplasmic reticulum)

4534. KLMA 20638 ERAD sec Dsk2p Rad23p Uba1p complex
   KLMA 20638 misf G6 => KLMA 20638 misfolding  (cytoplasm)

4535. KLMA_20638_degradation_misfolding_c
   KLMA 20638 misfolding => KLMA 20638 subunit  (cytoplasm)

4536. r_KLMA_20638_subunit_degradation
   742 ATP + 742 H2O + KLMA 20638 subunit => 742 H+ + 742 ADP + 742 phosphate + 49 L-glycine + 48 L-serine + 30 L-glutamate + 10 L-glutamine + 15 L-aspartate + 46 L-alanine + 22 L-asparagine + 27 L-arginine + 34 L-threonine + 9 L-cysteine + 10 L-tryptophan + 17 L-methionine + 75 L-leucine + 39 L-valine + 36 L-isoleucine + 21 L-lysine + 20 L-proline + 9 L-histidine + 37 L-phenylalanine + 18 L-tyrosine  (cytoplasm)

4537. KLMA_20638_cycle_accumulation
   KLMA_20638_misf => KLMA_20638_misf2  (endoplasmic reticulum)

4538. KLMA_20638 Mature
   KLMA_20638[Golgi] => KLMA 20638 mature[Golgi]  (Golgi)

4539. KLMA 20644 M9 ERAD2B
   KLMA_20644_M9_misf => KLMA_20644_M9_misf_G1  (endoplasmic reticulum)

4540. KLMA 20644 M9 GPImisfoldII
   KLMA_20644_M9_misf_G3 => KLMA_20644_M9_misf_G4  (endoplasmic reticulum)

4541. KLMA_20644_M9_Survaliancecplx formation of misfoled protein_Yos9p_Hrd3p_Hrd1p_Usa1p_Der1p
   KLMA_20644_M9_misf_G4 => KLMA_20644_M9_misf_G5  (endoplasmic reticulum)

4542. KLMA_20644_degradation_misfolding_c
   KLMA 20644 misfolding => KLMA 20644 subunit  (cytoplasm)

4543. r_KLMA_20644_subunit_degradation
   2009 ATP + 2009 H2O + KLMA 20644 subunit => 2009 H+ + 2009 ADP + 2009 phosphate + 73 L-glycine + 122 L-serine + 103 L-glutamate + 55 L-glutamine + 94 L-aspartate + 94 L-alanine + 93 L-asparagine + 74 L-arginine + 97 L-threonine + 20 L-cysteine + 20 L-tryptophan + 50 L-methionine + 154 L-leucine + 87 L-valine + 113 L-isoleucine + 105 L-lysine + 49 L-proline + 26 L-histidine + 61 L-phenylalanine + 57 L-tyrosine  (cytoplasm)

4544. KLMA 20644 M9 cycle accumulation
   KLMA_20644_M9_misf => KLMA_20644_M9_misf2  (endoplasmic reticulum)

4545. KLMA 20644 M8 GLNG Golgi N linked glycosylation I sec Och1p complex
   8 GDP-alpha-D-mannose[Golgi] + KLMA 20644 M8[Golgi] => 8 GDP[Golgi] + KLMA 20644 M8 GNG G1[Golgi]  (Golgi)

4546. KLMA 20644 M8 GLNG Golgi N linked glycosylation II sec MPOLI complex
   8 GDP-alpha-D-mannose[Golgi] + KLMA 20644 M8 GNG G1[Golgi] => 8 GDP[Golgi] + KLMA 20644 M8 GNG G2[Golgi]  (Golgi)

4547. KLMA 20644 M8 GLNG Golgi N linked glycosylation III sec MPoLII complex
   62.4 GDP-alpha-D-mannose[Golgi] + KLMA 20644 M8 GNG G2[Golgi] => 62.4 GDP[Golgi] + KLMA 20644 M8 GNG G3[Golgi]  (Golgi)

4548. KLMA 20644 M8 GLNG Golgi N linked glycosylation II sec Mnn1p Mnn2p Mnn5p complex
   8 GDP-alpha-D-mannose[Golgi] + KLMA 20644 M8 GNG G3[Golgi] => 8 GDP[Golgi] + KLMA 20644 M8 GNG G4[Golgi]  (Golgi)

4549. KLMA_20644_M8_GNG_G4 Mature
   KLMA 20644 M8 GNG G4[Golgi] => KLMA 20644 M8 GNG G4 mature[Golgi]  (Golgi)

4550. KLMA 20657 OG M1 M9 ERAD2B
   KLMA_20657_OG_M1_M9_misf => KLMA_20657_OG_M1_M9_misf_G1  (endoplasmic reticulum)

4551. KLMA 20657 OG M1 M9 GPImisfoldII
   KLMA_20657_OG_M1_M9_misf_G3 => KLMA_20657_OG_M1_M9_misf_G4  (endoplasmic reticulum)

4552. KLMA 20657 OG M1 M9 sec Cue1p Ubc6p Ubc7p Hrd1p Hrd3p Der1p complex
   KLMA_20657_OG_M1_M9_misf_G4 => KLMA_20657_OG_M1_M9_misf_G5  (endoplasmic reticulum)

4553. KLMA 20657 OG M1 M9 ERADM2 sec Cue1p Ubc6p Ubc7p Doa10p complex
   KLMA_20657_OG_M1_M9_misf_G4 => KLMA_20657_OG_M1_M9_misf_G5  (endoplasmic reticulum)

4554. KLMA_20657_degradation_misfolding_c
   KLMA 20657 misfolding => KLMA 20657 subunit  (cytoplasm)

4555. r_KLMA_20657_subunit_degradation
   1055 ATP + 1055 H2O + KLMA 20657 subunit => 1055 H+ + 1055 ADP + 1055 phosphate + 53 L-glycine + 62 L-serine + 45 L-glutamate + 20 L-glutamine + 42 L-aspartate + 67 L-alanine + 25 L-asparagine + 26 L-arginine + 40 L-threonine + 5 L-cysteine + 17 L-tryptophan + 11 L-methionine + 88 L-leucine + 50 L-valine + 55 L-isoleucine + 52 L-lysine + 37 L-proline + 29 L-histidine + 51 L-phenylalanine + 38 L-tyrosine  (cytoplasm)

4556. KLMA 20657 OG M1 M9 cycle accumulation
   KLMA_20657_OG_M1_M9_misf => KLMA_20657_OG_M1_M9_misf2  (endoplasmic reticulum)

4557. KLMA 20657 OG M1 M8 GLNG Golgi N linked glycosylation I sec Och1p complex
   GDP-alpha-D-mannose[Golgi] + KLMA 20657 OG M1 M8[Golgi] => GDP[Golgi] + KLMA 20657 OG M1 M8 GNG G1[Golgi]  (Golgi)

4558. KLMA 20657 OG M1 M8 GLNG Golgi N linked glycosylation II sec MPOLI complex
   GDP-alpha-D-mannose[Golgi] + KLMA 20657 OG M1 M8 GNG G1[Golgi] => GDP[Golgi] + KLMA 20657 OG M1 M8 GNG G2[Golgi]  (Golgi)

4559. KLMA 20657 OG M1 M8 GLNG Golgi N linked glycosylation III sec MPoLII complex
   7.8 GDP-alpha-D-mannose[Golgi] + KLMA 20657 OG M1 M8 GNG G2[Golgi] => 7.8 GDP[Golgi] + KLMA 20657 OG M1 M8 GNG G3[Golgi]  (Golgi)

4560. KLMA 20657 OG M1 M8 GLNG Golgi N linked glycosylation II sec Mnn1p Mnn2p Mnn5p complex
   GDP-alpha-D-mannose[Golgi] + KLMA 20657 OG M1 M8 GNG G3[Golgi] => GDP[Golgi] + KLMA 20657 OG M1 M8 GNG G4[Golgi]  (Golgi)

4561. KLMA 20657 OG M1 M8 GNG G4 GLOG Golgi O linked manosylation I sec Kre2p ktr1p ktr3p complex
   3 GDP-alpha-D-mannose[Golgi] + KLMA 20657 OG M1 M8 GNG G4[Golgi] => 3 GDP[Golgi] + KLMA 20657 OG M1 M8 GNG G4 GOG G1[Golgi]  (Golgi)

4562. KLMA 20657 OG M1 M8 GNG G4 GLOG Golgi O linked manosylation II sec Mnn1p complex
   2 GDP-alpha-D-mannose[Golgi] + KLMA 20657 OG M1 M8 GNG G4 GOG G1[Golgi] => 2 GDP[Golgi] + KLMA 20657 OG M1 M8 GNG G4 GOG G2[Golgi]  (Golgi)

4563. KLMA_20657_OG_M1_M8_GNG_G4_GOG_G2 Mature
   KLMA 20657 OG M1 M8 GNG G4 GOG G2[Golgi] => KLMA 20657 OG M1 M8 GNG G4 GOG G2 mature[Golgi]  (Golgi)

4564. KLMA_20673 folding into n
   KLMA 20673 peptide => KLMA 20673 folding  (nucleus)

4565. KLMA_20673 Misfolding
   KLMA 20673 folding => KLMA 20673 misfolding  (nucleus)

4566. KLMA_20673 Misfolding
   KLMA 20673 misfolding => KLMA 20673 subunit  (nucleus)

4567. KLMA_20681 folding into vm
   KLMA_20681_peptide => KLMA_20681_folding  (vacuolar membrane)

4568. KLMA_20681 Misfolding
   KLMA_20681_folding => KLMA_20681_misfolding  (vacuolar membrane)

4569. KLMA_20681 Misfolding
   KLMA_20681_misfolding => KLMA_20681_subunit  (vacuolar membrane)

4570. KLMA 20687 OG M1 M9 ERAD2B
   KLMA_20687_OG_M1_M9_misf => KLMA_20687_OG_M1_M9_misf_G1  (endoplasmic reticulum)

4571. KLMA 20687 OG M1 M9 GPImisfoldII
   KLMA_20687_OG_M1_M9_misf_G3 => KLMA_20687_OG_M1_M9_misf_G4  (endoplasmic reticulum)

4572. KLMA 20687 OG M1 M9 sec Cue1p Ubc6p Ubc7p Hrd1p Hrd3p Der1p complex
   KLMA_20687_OG_M1_M9_misf_G4 => KLMA_20687_OG_M1_M9_misf_G5  (endoplasmic reticulum)

4573. KLMA 20687 OG M1 M9 ERADM2 sec Cue1p Ubc6p Ubc7p Doa10p complex
   KLMA_20687_OG_M1_M9_misf_G4 => KLMA_20687_OG_M1_M9_misf_G5  (endoplasmic reticulum)

4574. KLMA_20687_degradation_misfolding_c
   KLMA 20687 misfolding => KLMA 20687 subunit  (cytoplasm)

4575. r_KLMA_20687_subunit_degradation
   495 ATP + 495 H2O + KLMA 20687 subunit => 495 H+ + 495 ADP + 495 phosphate + 16 L-glycine + 21 L-serine + 11 L-glutamate + 10 L-glutamine + 12 L-aspartate + 24 L-alanine + 19 L-asparagine + 12 L-arginine + 21 L-threonine + 7 L-cysteine + 8 L-tryptophan + 7 L-methionine + 59 L-leucine + 19 L-valine + 34 L-isoleucine + 19 L-lysine + 14 L-proline + 8 L-histidine + 37 L-phenylalanine + 24 L-tyrosine  (cytoplasm)

4576. KLMA 20687 OG M1 M9 cycle accumulation
   KLMA_20687_OG_M1_M9_misf => KLMA_20687_OG_M1_M9_misf2  (endoplasmic reticulum)

4577. KLMA 20687 OG M1 M8 GLNG Golgi N linked glycosylation I sec Och1p complex
   2 GDP-alpha-D-mannose[Golgi] + KLMA 20687 OG M1 M8[Golgi] => 2 GDP[Golgi] + KLMA 20687 OG M1 M8 GNG G1[Golgi]  (Golgi)

4578. KLMA 20687 OG M1 M8 GLNG Golgi N linked glycosylation II sec MPOLI complex
   2 GDP-alpha-D-mannose[Golgi] + KLMA 20687 OG M1 M8 GNG G1[Golgi] => 2 GDP[Golgi] + KLMA 20687 OG M1 M8 GNG G2[Golgi]  (Golgi)

4579. KLMA 20687 OG M1 M8 GLNG Golgi N linked glycosylation III sec MPoLII complex
   15.6 GDP-alpha-D-mannose[Golgi] + KLMA 20687 OG M1 M8 GNG G2[Golgi] => 15.6 GDP[Golgi] + KLMA 20687 OG M1 M8 GNG G3[Golgi]  (Golgi)

4580. KLMA 20687 OG M1 M8 GLNG Golgi N linked glycosylation II sec Mnn1p Mnn2p Mnn5p complex
   2 GDP-alpha-D-mannose[Golgi] + KLMA 20687 OG M1 M8 GNG G3[Golgi] => 2 GDP[Golgi] + KLMA 20687 OG M1 M8 GNG G4[Golgi]  (Golgi)

4581. KLMA 20687 OG M1 M8 GNG G4 GLOG Golgi O linked manosylation I sec Kre2p ktr1p ktr3p complex
   3 GDP-alpha-D-mannose[Golgi] + KLMA 20687 OG M1 M8 GNG G4[Golgi] => 3 GDP[Golgi] + KLMA 20687 OG M1 M8 GNG G4 GOG G1[Golgi]  (Golgi)

4582. KLMA 20687 OG M1 M8 GNG G4 GLOG Golgi O linked manosylation II sec Mnn1p complex
   2 GDP-alpha-D-mannose[Golgi] + KLMA 20687 OG M1 M8 GNG G4 GOG G1[Golgi] => 2 GDP[Golgi] + KLMA 20687 OG M1 M8 GNG G4 GOG G2[Golgi]  (Golgi)

4583. KLMA_20687_OG_M1_M8_GNG_G4_GOG_G2 Mature
   KLMA 20687 OG M1 M8 GNG G4 GOG G2[Golgi] => KLMA 20687 OG M1 M8 GNG G4 GOG G2 mature[Golgi]  (Golgi)

4584. KLMA 20690 GPI G6 OG M1 M9 ERAD2B
   KLMA_20690_GPI_G6_OG_M1_M9_misf => KLMA_20690_GPI_G6_OG_M1_M9_misf_G1  (endoplasmic reticulum)

4585. KLMA_20690_GPI_G6_OG_M1_M9_Survaliancecplx formation of misfoled protein_Yos9p_Hrd3p_Hrd1p_Usa1p_Der1p
   KLMA_20690_GPI_G6_OG_M1_M9_misf_G4 => KLMA_20690_GPI_G6_OG_M1_M9_misf_G5  (endoplasmic reticulum)

4586. KLMA_20690_degradation_misfolding_c
   KLMA 20690 misfolding => KLMA 20690 subunit  (cytoplasm)

4587. r_KLMA_20690_subunit_degradation
   769 ATP + 769 H2O + KLMA 20690 subunit => 769 H+ + 769 ADP + 769 phosphate + 43 L-glycine + 59 L-serine + 16 L-glutamate + 16 L-glutamine + 29 L-aspartate + 48 L-alanine + 39 L-asparagine + 14 L-arginine + 35 L-threonine + 8 L-cysteine + 5 L-tryptophan + 8 L-methionine + 77 L-leucine + 55 L-valine + 37 L-isoleucine + 19 L-lysine + 30 L-proline + 10 L-histidine + 26 L-phenylalanine + 19 L-tyrosine  (cytoplasm)

4588. KLMA 20690 GPI G6 OG M1 M9 cycle accumulation
   KLMA_20690_GPI_G6_OG_M1_M9_misf => KLMA_20690_GPI_G6_OG_M1_M9_misf2  (endoplasmic reticulum)

4589. KLMA 20690 GPI G6 OG M1 M8 GLNG Golgi N linked glycosylation I sec Och1p complex
   7 GDP-alpha-D-mannose[Golgi] + KLMA 20690 GPI G6 OG M1 M8[Golgi] => 7 GDP[Golgi] + KLMA 20690 GPI G6 OG M1 M8 GNG G1[Golgi]  (Golgi)

4590. KLMA 20690 GPI G6 OG M1 M8 GLNG Golgi N linked glycosylation II sec MPOLI complex
   7 GDP-alpha-D-mannose[Golgi] + KLMA 20690 GPI G6 OG M1 M8 GNG G1[Golgi] => 7 GDP[Golgi] + KLMA 20690 GPI G6 OG M1 M8 GNG G2[Golgi]  (Golgi)

4591. KLMA 20690 GPI G6 OG M1 M8 GLNG Golgi N linked glycosylation III sec MPoLII complex
   54.6 GDP-alpha-D-mannose[Golgi] + KLMA 20690 GPI G6 OG M1 M8 GNG G2[Golgi] => 54.6 GDP[Golgi] + KLMA 20690 GPI G6 OG M1 M8 GNG G3[Golgi]  (Golgi)

4592. KLMA 20690 GPI G6 OG M1 M8 GLNG Golgi N linked glycosylation II sec Mnn1p Mnn2p Mnn5p complex
   7 GDP-alpha-D-mannose[Golgi] + KLMA 20690 GPI G6 OG M1 M8 GNG G3[Golgi] => 7 GDP[Golgi] + KLMA 20690 GPI G6 OG M1 M8 GNG G4[Golgi]  (Golgi)

4593. KLMA 20690 GPI G6 OG M1 M8 GNG G4 GLOG Golgi O linked manosylation I sec Kre2p ktr1p ktr3p complex
   6 GDP-alpha-D-mannose[Golgi] + KLMA 20690 GPI G6 OG M1 M8 GNG G4[Golgi] => 6 GDP[Golgi] + KLMA 20690 GPI G6 OG M1 M8 GNG G4 GOG G1[Golgi]  (Golgi)

4594. KLMA 20690 GPI G6 OG M1 M8 GNG G4 GLOG Golgi O linked manosylation II sec Mnn1p complex
   4 GDP-alpha-D-mannose[Golgi] + KLMA 20690 GPI G6 OG M1 M8 GNG G4 GOG G1[Golgi] => 4 GDP[Golgi] + KLMA 20690 GPI G6 OG M1 M8 GNG G4 GOG G2[Golgi]  (Golgi)

4595. KLMA_20690_GPI_G6_OG_M1_M8_GNG_G4_GOG_G2 Mature
   KLMA 20690 GPI G6 OG M1 M8 GNG G4 GOG G2[Golgi] => KLMA 20690 GPI G6 OG M1 M8 GNG G4 GOG G2 mature[Golgi]  (Golgi)

4596. KLMA 20691 M9 ERAD2B
   KLMA_20691_M9_misf => KLMA_20691_M9_misf_G1  (endoplasmic reticulum)

4597. KLMA 20691 M9 GPImisfoldII
   KLMA_20691_M9_misf_G3 => KLMA_20691_M9_misf_G4  (endoplasmic reticulum)

4598. KLMA 20691 M9 sec Cue1p Ubc6p Ubc7p Hrd1p Hrd3p Der1p complex
   KLMA_20691_M9_misf_G4 => KLMA_20691_M9_misf_G5  (endoplasmic reticulum)

4599. KLMA 20691 M9 ERADM2 sec Cue1p Ubc6p Ubc7p Doa10p complex
   KLMA_20691_M9_misf_G4 => KLMA_20691_M9_misf_G5  (endoplasmic reticulum)

4600. KLMA_20691_degradation_misfolding_c
   KLMA 20691 misfolding => KLMA 20691 subunit  (cytoplasm)

4601. r_KLMA_20691_subunit_degradation
   855 ATP + 855 H2O + KLMA 20691 subunit => 855 H+ + 855 ADP + 855 phosphate + 46 L-glycine + 33 L-serine + 63 L-glutamate + 23 L-glutamine + 50 L-aspartate + 64 L-alanine + 35 L-asparagine + 22 L-arginine + 43 L-threonine + L-cysteine + L-tryptophan + 12 L-methionine + 48 L-leucine + 55 L-valine + 43 L-isoleucine + 55 L-lysine + 17 L-proline + 8 L-histidine + 25 L-phenylalanine + 15 L-tyrosine  (cytoplasm)

4602. KLMA 20691 M9 cycle accumulation
   KLMA_20691_M9_misf => KLMA_20691_M9_misf2  (endoplasmic reticulum)

4603. KLMA 20691 M8 GLNG Golgi N linked glycosylation I sec Och1p complex
   2 GDP-alpha-D-mannose[Golgi] + KLMA 20691 M8[Golgi] => 2 GDP[Golgi] + KLMA 20691 M8 GNG G1[Golgi]  (Golgi)

4604. KLMA 20691 M8 GLNG Golgi N linked glycosylation II sec MPOLI complex
   2 GDP-alpha-D-mannose[Golgi] + KLMA 20691 M8 GNG G1[Golgi] => 2 GDP[Golgi] + KLMA 20691 M8 GNG G2[Golgi]  (Golgi)

4605. KLMA 20691 M8 GLNG Golgi N linked glycosylation III sec MPoLII complex
   15.6 GDP-alpha-D-mannose[Golgi] + KLMA 20691 M8 GNG G2[Golgi] => 15.6 GDP[Golgi] + KLMA 20691 M8 GNG G3[Golgi]  (Golgi)

4606. KLMA 20691 M8 GLNG Golgi N linked glycosylation II sec Mnn1p Mnn2p Mnn5p complex
   2 GDP-alpha-D-mannose[Golgi] + KLMA 20691 M8 GNG G3[Golgi] => 2 GDP[Golgi] + KLMA 20691 M8 GNG G4[Golgi]  (Golgi)

4607. KLMA_20691_M8_GNG_G4 Mature
   KLMA 20691 M8 GNG G4[Golgi] => KLMA 20691 M8 GNG G4 mature[Golgi]  (Golgi)

4608. KLMA_20691_M8_GNG_G4_mature_GLER3_final demand
   KLMA_20691_mature => KLMA_20691_folding  (endoplasmic reticulum)

4609. sec_BIP_NEFS_complex_formation
   KLMA_20691_folding + KLMA_60191_folding + KLMA_20353_folding => sec_BIP_NEFS_complex  (endoplasmic reticulum)

4610. sec_Kar2p_complex_formation
   KLMA_20691_folding => sec_Kar2p_complex  (endoplasmic reticulum)

4611. sec_acc_Kar2p_complex_formation
   KLMA_20691_folding => sec_acc_Kar2p_complex  (endoplasmic reticulum)

4612. KLMA_20722_ERAD2B
   KLMA_20722_misf => KLMA_20722_misf_G1  (endoplasmic reticulum)

4613. KLMA_20722_ER no real function3
   KLMA_20722_misf_G1 => KLMA_20722_misf_G2  (endoplasmic reticulum)

4614. KLMA_20722_ER no real function4
   KLMA_20722_misf_G2 => KLMA_20722_misf_G3  (endoplasmic reticulum)

4615. KLMA 20722 GPImisfoldII
   KLMA_20722_misf_G3 => KLMA_20722_misf_G4  (endoplasmic reticulum)

4616. KLMA 20722 sec Cue1p Ubc6p Ubc7p Hrd1p Hrd3p Der1p complex
   KLMA_20722_misf_G4 => KLMA_20722_misf_G5  (endoplasmic reticulum)

4617. KLMA_20722_ERADM2_sec_Cue1p_Ubc6p_Ubc7p_Doa10p_complex
   KLMA_20722_misf_G4 => KLMA_20722_misf_G5  (endoplasmic reticulum)

4618. KLMA 20722 ERAD sec Dsk2p Rad23p Uba1p complex
   KLMA 20722 misf G6 => KLMA 20722 misfolding  (cytoplasm)

4619. KLMA_20722_degradation_misfolding_c
   KLMA 20722 misfolding => KLMA 20722 subunit  (cytoplasm)

4620. r_KLMA_20722_subunit_degradation
   573 ATP + 573 H2O + KLMA 20722 subunit => 573 H+ + 573 ADP + 573 phosphate + 16 L-glycine + 24 L-serine + 39 L-glutamate + 16 L-glutamine + 25 L-aspartate + 28 L-alanine + 15 L-asparagine + 15 L-arginine + 20 L-threonine + 6 L-cysteine + 3 L-tryptophan + 11 L-methionine + 54 L-leucine + 28 L-valine + 31 L-isoleucine + 39 L-lysine + 15 L-proline + 13 L-histidine + 24 L-phenylalanine + 20 L-tyrosine  (cytoplasm)

4621. KLMA_20722_cycle_accumulation
   KLMA_20722_misf => KLMA_20722_misf2  (endoplasmic reticulum)

4622. KLMA_20722 Mature
   KLMA_20722[Golgi] => KLMA 20722 mature[Golgi]  (Golgi)

4623. KLMA_20722_mature_GLER3_final demand
   KLMA_20722_mature => KLMA_20722_folding  (endoplasmic reticulum)

4624. KLMA 20731 OG M1 ERAD2B
   KLMA_20731_OG_M1_misf => KLMA_20731_OG_M1_misf_G1  (endoplasmic reticulum)

4625. KLMA_20731_OG_M1_ER no real function3
   KLMA_20731_OG_M1_misf_G1 => KLMA_20731_OG_M1_misf_G2  (endoplasmic reticulum)

4626. KLMA_20731_OG_M1_ER no real function4
   KLMA_20731_OG_M1_misf_G2 => KLMA_20731_OG_M1_misf_G3  (endoplasmic reticulum)

4627. KLMA 20731 OG M1 GPImisfoldII
   KLMA_20731_OG_M1_misf_G3 => KLMA_20731_OG_M1_misf_G4  (endoplasmic reticulum)

4628. KLMA_20731_OG_M1_Survaliancecplx formation of misfoled protein_Yos9p_Hrd3p_Hrd1p_Usa1p_Der1p
   KLMA_20731_OG_M1_misf_G4 => KLMA_20731_OG_M1_misf_G5  (endoplasmic reticulum)

4629. KLMA_20731_degradation_misfolding_c
   KLMA 20731 misfolding => KLMA 20731 subunit  (cytoplasm)

4630. r_KLMA_20731_subunit_degradation
   227 ATP + 227 H2O + KLMA 20731 subunit => 227 H+ + 227 ADP + 227 phosphate + 20 L-glycine + 11 L-serine + 7 L-glutamate + 6 L-glutamine + 8 L-aspartate + 20 L-alanine + 9 L-asparagine + 5 L-arginine + 9 L-threonine + 5 L-cysteine + 9 L-methionine + 12 L-leucine + 10 L-valine + 7 L-isoleucine + 11 L-lysine + 10 L-proline + L-histidine + 9 L-phenylalanine + 7 L-tyrosine  (cytoplasm)

4631. KLMA 20731 OG M1 cycle accumulation
   KLMA_20731_OG_M1_misf => KLMA_20731_OG_M1_misf2  (endoplasmic reticulum)

4632. KLMA 20731 OG M1 GLOG Golgi O linked manosylation I sec Kre2p ktr1p ktr3p complex
   3 GDP-alpha-D-mannose[Golgi] + KLMA 20731 OG M1[Golgi] => 3 GDP[Golgi] + KLMA 20731 OG M1 GOG G1[Golgi]  (Golgi)

4633. KLMA 20731 OG M1 GLOG Golgi O linked manosylation II sec Mnn1p complex
   2 GDP-alpha-D-mannose[Golgi] + KLMA 20731 OG M1 GOG G1[Golgi] => 2 GDP[Golgi] + KLMA 20731 OG M1 GOG G2[Golgi]  (Golgi)

4634. KLMA_20731_OG_M1_GOG_G2 Mature
   KLMA 20731 OG M1 GOG G2[Golgi] => KLMA 20731 OG M1 GOG G2 mature[Golgi]  (Golgi)

4635. KLMA 20751 M9 ERAD2B
   KLMA_20751_M9_misf => KLMA_20751_M9_misf_G1  (endoplasmic reticulum)

4636. KLMA 20751 M9 GPImisfoldII
   KLMA_20751_M9_misf_G3 => KLMA_20751_M9_misf_G4  (endoplasmic reticulum)

4637. KLMA_20751_M9_Survaliancecplx formation of misfoled protein_Yos9p_Hrd3p_Hrd1p_Usa1p_Der1p
   KLMA_20751_M9_misf_G4 => KLMA_20751_M9_misf_G5  (endoplasmic reticulum)

4638. KLMA_20751_degradation_misfolding_c
   KLMA 20751 misfolding => KLMA 20751 subunit  (cytoplasm)

4639. r_KLMA_20751_subunit_degradation
   672 ATP + 672 H2O + KLMA 20751 subunit => 672 H+ + 672 ADP + 672 phosphate + 33 L-glycine + 40 L-serine + 32 L-glutamate + 22 L-glutamine + 25 L-aspartate + 17 L-alanine + 35 L-asparagine + 25 L-arginine + 29 L-threonine + 7 L-cysteine + 8 L-tryptophan + 14 L-methionine + 46 L-leucine + 38 L-valine + 21 L-isoleucine + 33 L-lysine + 29 L-proline + 18 L-histidine + 28 L-phenylalanine + 18 L-tyrosine  (cytoplasm)

4640. KLMA 20751 M9 cycle accumulation
   KLMA_20751_M9_misf => KLMA_20751_M9_misf2  (endoplasmic reticulum)

4641. KLMA 20751 M8 GLNG Golgi N linked glycosylation I sec Och1p complex
   6 GDP-alpha-D-mannose[Golgi] + KLMA 20751 M8[Golgi] => 6 GDP[Golgi] + KLMA 20751 M8 GNG G1[Golgi]  (Golgi)

4642. KLMA 20751 M8 GLNG Golgi N linked glycosylation II sec MPOLI complex
   6 GDP-alpha-D-mannose[Golgi] + KLMA 20751 M8 GNG G1[Golgi] => 6 GDP[Golgi] + KLMA 20751 M8 GNG G2[Golgi]  (Golgi)

4643. KLMA 20751 M8 GLNG Golgi N linked glycosylation III sec MPoLII complex
   46.8 GDP-alpha-D-mannose[Golgi] + KLMA 20751 M8 GNG G2[Golgi] => 46.8 GDP[Golgi] + KLMA 20751 M8 GNG G3[Golgi]  (Golgi)

4644. KLMA 20751 M8 GLNG Golgi N linked glycosylation II sec Mnn1p Mnn2p Mnn5p complex
   6 GDP-alpha-D-mannose[Golgi] + KLMA 20751 M8 GNG G3[Golgi] => 6 GDP[Golgi] + KLMA 20751 M8 GNG G4[Golgi]  (Golgi)

4645. KLMA_20751_M8_GNG_G4 Mature
   KLMA 20751 M8 GNG G4[Golgi] => KLMA 20751 M8 GNG G4 mature[Golgi]  (Golgi)

4646. KLMA 20766 M9 ERAD2B
   KLMA_20766_M9_misf => KLMA_20766_M9_misf_G1  (endoplasmic reticulum)

4647. KLMA 20766 M9 GPImisfoldII
   KLMA_20766_M9_misf_G3 => KLMA_20766_M9_misf_G4  (endoplasmic reticulum)

4648. KLMA_20766_M9_Survaliancecplx formation of misfoled protein_Yos9p_Hrd3p_Hrd1p_Usa1p_Der1p
   KLMA_20766_M9_misf_G4 => KLMA_20766_M9_misf_G5  (endoplasmic reticulum)

4649. KLMA_20766_degradation_misfolding_c
   KLMA 20766 misfolding => KLMA 20766 subunit  (cytoplasm)

4650. r_KLMA_20766_subunit_degradation
   613 ATP + 613 H2O + KLMA 20766 subunit => 613 H+ + 613 ADP + 613 phosphate + 51 L-glycine + 29 L-serine + 16 L-glutamate + 7 L-glutamine + 17 L-aspartate + 49 L-alanine + 15 L-asparagine + 13 L-arginine + 32 L-threonine + 12 L-cysteine + 19 L-tryptophan + 14 L-methionine + 47 L-leucine + 32 L-valine + 34 L-isoleucine + 16 L-lysine + 22 L-proline + 11 L-histidine + 23 L-phenylalanine + 14 L-tyrosine  (cytoplasm)

4651. KLMA 20766 M9 cycle accumulation
   KLMA_20766_M9_misf => KLMA_20766_M9_misf2  (endoplasmic reticulum)

4652. KLMA 20766 M8 GLNG Golgi N linked glycosylation I sec Och1p complex
   3 GDP-alpha-D-mannose[Golgi] + KLMA 20766 M8[Golgi] => 3 GDP[Golgi] + KLMA 20766 M8 GNG G1[Golgi]  (Golgi)

4653. KLMA 20766 M8 GLNG Golgi N linked glycosylation II sec MPOLI complex
   3 GDP-alpha-D-mannose[Golgi] + KLMA 20766 M8 GNG G1[Golgi] => 3 GDP[Golgi] + KLMA 20766 M8 GNG G2[Golgi]  (Golgi)

4654. KLMA 20766 M8 GLNG Golgi N linked glycosylation III sec MPoLII complex
   23.4 GDP-alpha-D-mannose[Golgi] + KLMA 20766 M8 GNG G2[Golgi] => 23.4 GDP[Golgi] + KLMA 20766 M8 GNG G3[Golgi]  (Golgi)

4655. KLMA 20766 M8 GLNG Golgi N linked glycosylation II sec Mnn1p Mnn2p Mnn5p complex
   3 GDP-alpha-D-mannose[Golgi] + KLMA 20766 M8 GNG G3[Golgi] => 3 GDP[Golgi] + KLMA 20766 M8 GNG G4[Golgi]  (Golgi)

4656. KLMA_20766_M8_GNG_G4 Mature
   KLMA 20766 M8 GNG G4[Golgi] => KLMA 20766 M8 GNG G4 mature[Golgi]  (Golgi)

4657. KLMA_20774 folding into p
   KLMA 20774 peptide => KLMA 20774 folding  (peroxisome)

4658. KLMA_20774 Misfolding
   KLMA 20774 folding => KLMA 20774 misfolding  (peroxisome)

4659. KLMA_20774 Misfolding
   KLMA 20774 misfolding => KLMA 20774 subunit  (peroxisome)

4660. KLMA 20779 OG M1 M9 ERAD2B
   KLMA_20779_OG_M1_M9_misf => KLMA_20779_OG_M1_M9_misf_G1  (endoplasmic reticulum)

4661. KLMA 20779 OG M1 M9 GPImisfoldII
   KLMA_20779_OG_M1_M9_misf_G3 => KLMA_20779_OG_M1_M9_misf_G4  (endoplasmic reticulum)

4662. KLMA_20779_OG_M1_M9_Survaliancecplx formation of misfoled protein_Yos9p_Hrd3p_Hrd1p_Usa1p_Der1p
   KLMA_20779_OG_M1_M9_misf_G4 => KLMA_20779_OG_M1_M9_misf_G5  (endoplasmic reticulum)

4663. KLMA_20779_degradation_misfolding_c
   KLMA 20779 misfolding => KLMA 20779 subunit  (cytoplasm)

4664. r_KLMA_20779_subunit_degradation
   266 ATP + 266 H2O + KLMA 20779 subunit => 266 H+ + 266 ADP + 266 phosphate + 9 L-glycine + 16 L-serine + 13 L-glutamate + 11 L-glutamine + 14 L-aspartate + 9 L-alanine + 7 L-asparagine + 11 L-arginine + 14 L-threonine + 2 L-cysteine + 3 L-tryptophan + 4 L-methionine + 25 L-leucine + 10 L-valine + 9 L-isoleucine + 16 L-lysine + 14 L-proline + 4 L-histidine + 9 L-phenylalanine + 6 L-tyrosine  (cytoplasm)

4665. KLMA 20779 OG M1 M9 cycle accumulation
   KLMA_20779_OG_M1_M9_misf => KLMA_20779_OG_M1_M9_misf2  (endoplasmic reticulum)

4666. KLMA 20779 OG M1 M8 GLNG Golgi N linked glycosylation I sec Och1p complex
   2 GDP-alpha-D-mannose[Golgi] + KLMA 20779 OG M1 M8[Golgi] => 2 GDP[Golgi] + KLMA 20779 OG M1 M8 GNG G1[Golgi]  (Golgi)

4667. KLMA 20779 OG M1 M8 GLNG Golgi N linked glycosylation II sec MPOLI complex
   2 GDP-alpha-D-mannose[Golgi] + KLMA 20779 OG M1 M8 GNG G1[Golgi] => 2 GDP[Golgi] + KLMA 20779 OG M1 M8 GNG G2[Golgi]  (Golgi)

4668. KLMA 20779 OG M1 M8 GLNG Golgi N linked glycosylation III sec MPoLII complex
   15.6 GDP-alpha-D-mannose[Golgi] + KLMA 20779 OG M1 M8 GNG G2[Golgi] => 15.6 GDP[Golgi] + KLMA 20779 OG M1 M8 GNG G3[Golgi]  (Golgi)

4669. KLMA 20779 OG M1 M8 GLNG Golgi N linked glycosylation II sec Mnn1p Mnn2p Mnn5p complex
   2 GDP-alpha-D-mannose[Golgi] + KLMA 20779 OG M1 M8 GNG G3[Golgi] => 2 GDP[Golgi] + KLMA 20779 OG M1 M8 GNG G4[Golgi]  (Golgi)

4670. KLMA 20779 OG M1 M8 GNG G4 GLOG Golgi O linked manosylation I sec Kre2p ktr1p ktr3p complex
   6 GDP-alpha-D-mannose[Golgi] + KLMA 20779 OG M1 M8 GNG G4[Golgi] => 6 GDP[Golgi] + KLMA 20779 OG M1 M8 GNG G4 GOG G1[Golgi]  (Golgi)

4671. KLMA 20779 OG M1 M8 GNG G4 GLOG Golgi O linked manosylation II sec Mnn1p complex
   4 GDP-alpha-D-mannose[Golgi] + KLMA 20779 OG M1 M8 GNG G4 GOG G1[Golgi] => 4 GDP[Golgi] + KLMA 20779 OG M1 M8 GNG G4 GOG G2[Golgi]  (Golgi)

4672. KLMA_20779_OG_M1_M8_GNG_G4_GOG_G2 Mature
   KLMA 20779 OG M1 M8 GNG G4 GOG G2[Golgi] => KLMA 20779 OG M1 M8 GNG G4 GOG G2 mature[Golgi]  (Golgi)

4673. KLMA_20795_ERAD2B
   KLMA_20795_misf => KLMA_20795_misf_G1  (endoplasmic reticulum)

4674. KLMA_20795_ER no real function3
   KLMA_20795_misf_G1 => KLMA_20795_misf_G2  (endoplasmic reticulum)

4675. KLMA_20795_ER no real function4
   KLMA_20795_misf_G2 => KLMA_20795_misf_G3  (endoplasmic reticulum)

4676. KLMA 20795 GPImisfoldII
   KLMA_20795_misf_G3 => KLMA_20795_misf_G4  (endoplasmic reticulum)

4677. KLMA_20795_Survaliancecplx formation of misfoled protein_Yos9p_Hrd3p_Hrd1p_Usa1p_Der1p
   KLMA_20795_misf_G4 => KLMA_20795_misf_G5  (endoplasmic reticulum)

4678. KLMA 20795 ERAD sec Dsk2p Rad23p Uba1p complex
   KLMA 20795 misf G6 => KLMA 20795 misfolding  (cytoplasm)

4679. KLMA_20795_degradation_misfolding_c
   KLMA 20795 misfolding => KLMA 20795 subunit  (cytoplasm)

4680. r_KLMA_20795_subunit_degradation
   360 ATP + 360 H2O + KLMA 20795 subunit => 360 H+ + 360 ADP + 360 phosphate + 28 L-glycine + 19 L-serine + 11 L-glutamate + 12 L-glutamine + 9 L-aspartate + 17 L-alanine + 7 L-asparagine + 11 L-arginine + 15 L-threonine + 3 L-cysteine + 4 L-tryptophan + 9 L-methionine + 24 L-leucine + 29 L-valine + 18 L-isoleucine + 22 L-lysine + 13 L-proline + 3 L-histidine + 15 L-phenylalanine + 9 L-tyrosine  (cytoplasm)

4681. KLMA_20795_cycle_accumulation
   KLMA_20795_misf => KLMA_20795_misf2  (endoplasmic reticulum)

4682. KLMA_20795 Mature
   KLMA_20795[Golgi] => KLMA 20795 mature[Golgi]  (Golgi)

4683. KLMA 20798 M9 ERAD2B
   KLMA_20798_M9_misf => KLMA_20798_M9_misf_G1  (endoplasmic reticulum)

4684. KLMA 20798 M9 GPImisfoldII
   KLMA_20798_M9_misf_G3 => KLMA_20798_M9_misf_G4  (endoplasmic reticulum)

4685. KLMA_20798_M9_Survaliancecplx formation of misfoled protein_Yos9p_Hrd3p_Hrd1p_Usa1p_Der1p
   KLMA_20798_M9_misf_G4 => KLMA_20798_M9_misf_G5  (endoplasmic reticulum)

4686. KLMA_20798_degradation_misfolding_c
   KLMA 20798 misfolding => KLMA 20798 subunit  (cytoplasm)

4687. r_KLMA_20798_subunit_degradation
   286 ATP + 286 H2O + KLMA 20798 subunit => 286 H+ + 286 ADP + 286 phosphate + 9 L-glycine + 11 L-serine + 14 L-glutamate + 6 L-glutamine + 15 L-aspartate + 23 L-alanine + 5 L-asparagine + 14 L-arginine + 13 L-threonine + 3 L-cysteine + L-tryptophan + 5 L-methionine + 11 L-leucine + 16 L-valine + 16 L-isoleucine + 15 L-lysine + 14 L-proline + 2 L-histidine + 17 L-phenylalanine + 11 L-tyrosine  (cytoplasm)

4688. KLMA 20798 M9 cycle accumulation
   KLMA_20798_M9_misf => KLMA_20798_M9_misf2  (endoplasmic reticulum)

4689. KLMA 20798 M8 GLNG Golgi N linked glycosylation I sec Och1p complex
   GDP-alpha-D-mannose[Golgi] + KLMA 20798 M8[Golgi] => GDP[Golgi] + KLMA 20798 M8 GNG G1[Golgi]  (Golgi)

4690. KLMA 20798 M8 GLNG Golgi N linked glycosylation II sec MPOLI complex
   GDP-alpha-D-mannose[Golgi] + KLMA 20798 M8 GNG G1[Golgi] => GDP[Golgi] + KLMA 20798 M8 GNG G2[Golgi]  (Golgi)